One subsystem of Path2Models BMID000000140206, a genome-scale metabolic model of Cytophaga hutchinsonii (strain ATCC 33406 / NCIMB 9469): 29 reactions and 34 genes.
The model assigns no subsystems; reactions are grouped by the KEGG pathway of their KEGG reaction, so a group may be only a fragment of its pathway. Arrows are two-way because the pipeline did not curate directions.

- H2O + heme b + Farnesyl diphosphate ⇌ diphosphate(3-) + ferroheme o in the intracellular. protoheme IX farnesyltransferase (EC 2.5.1.-), encoded by CHU_2204.
- ferroheme o ⇌ heme a in the intracellular. R07412, encoded by CHU_2205.
- ATP + L-glutamate + tRNA(Glu) ⇌ diphosphate(3-) + AMP + L-glutamyl-tRNA(Glu) in the intracellular. L-glutamate:tRNA(Glu) ligase (AMP-forming) (EC 6.1.1.17, 6.1.1.24), encoded by CHU_3373 or MetaCyc_GJ83_3369_MONOMER.
- H(+) + NADPH + L-glutamyl-tRNA(Glu) ⇌ (S)-4-amino-5-oxopentanoic acid zwitterion + NADP(+) + tRNA(Glu) in the intracellular. L-glutamate-semialdehyde: NADP+ oxidoreductase(L-glutamyl-tRNA(Glu)-forming) (EC 1.2.1.70), encoded by CHU_0333 or MetaCyc_GJ83_343_MONOMER.
- 5-aminolevulinate ⇌ (S)-4-amino-5-oxopentanoic acid zwitterion in the intracellular. (S)-4-Amino-5-oxopentanoate 4,5-aminomutase (EC 5.4.3.8), encoded by CHU_0936 or MetaCyc_GJ83_938_MONOMER.
- H2O + NADP(+) + 131-hydroxy-magnesium-protoporphyrin IX 13-monomethyl ester ⇌ H(+) + dioxygen + NADPH + magnesium-protoporphyrin IX 13-monomethyl ester in the intracellular. magnesium-protoporphyrin-IX 13-monomethyl ester,NADPH:oxygen oxidoreductase (hydroxylating) (EC 1.14.13.81), no gene assigned.
- S-adenosyl-L-homocysteine + magnesium-protoporphyrin IX 13-monomethyl ester ⇌ S-adenosyl-L-methionine + Mg-protoporphyrin in the intracellular. S-adenosyl-L-methionine:magnesium-protoporphyrin-IX O-methyltransferase (EC 2.1.1.11), no gene assigned.
- 2 CO(2) + 2 5'-deoxyadenosine + protoporphyrinogen(2-) + 2 L-methionine zwitterion ⇌ 2 S-adenosyl-L-methionine + coproporphyrinogen III(4-) in the intracellular. coproporphyrinogen-III:S-adenosyl-L-methionine oxidoreductase(decarboxylating) (EC 1.3.99.22), encoded by CHU_0165 or CHU_1144 or CHU_1918 or MetaCyc_GJ83_1145_MONOMER.
- H(+) + 2 S-adenosyl-L-homocysteine + dihydrosirohydrochlorin ⇌ 2 S-adenosyl-L-methionine + uroporphyrinogen III(8-) in the intracellular. S-adenosyl-L-methionine:uroporphyrin-III C-methyltransferase (EC 2.1.1.107), encoded by CHU_2636.
- 4 H(+) + uroporphyrinogen III(8-) ⇌ 4 CO(2) + coproporphyrinogen III(4-) in the intracellular. Uroporphyrinogen-III carboxy-lyase (EC 4.1.1.37), encoded by CHU_0774 or MetaCyc_GJ83_782_MONOMER.
- 2 H(+) + dioxygen + coproporphyrinogen III(4-) ⇌ 2 CO(2) + 2 H2O + protoporphyrinogen(2-) in the intracellular. Coproporphyrinogen:oxygen oxidoreductase(decarboxylating) (EC 1.3.3.3), encoded by CHU_1918 or CHU_0165 or CHU_1144 or MetaCyc_GJ83_1145_MONOMER or MetaCyc_GJ83_176_MONOMER or MetaCyc_GJ83_1924_MONOMER.
- 4 H(+) + uroporphyrinogen I ⇌ 4 CO(2) + coproporphyrinogen I in the intracellular. Uroporphyrinogen I carboxy-lyase (EC 4.1.1.37), encoded by CHU_0774 or MetaCyc_GJ83_782_MONOMER.
- 3 hydrogen peroxide + Protoporphyrin ⇌ protoporphyrinogen(2-) + 3 dioxygen in the intracellular. protoporphyrinogen-IX:oxygen oxidoreductase (EC 1.3.3.4), encoded by CHU_1574 or MetaCyc_GJ83_213_MONOMER or MetaCyc_GJ83_1572_MONOMER.
- 4 H(+) + 4 Fe(2+) + dioxygen ⇌ 4 Fe(3+) + 2 H2O in the intracellular. Fe(II):oxygen oxidoreductase (EC 1.16.3.1), encoded by CHU_0797.
- Fe(3+) + 3 H2O + carbon monoxide(1+) + biliverdin(2-) + FAD + globin ⇌ FADH2 + 3 dioxygen + hemoglobin in the intracellular. Hemoglobin:oxygen oxidoreductase (alpha-methylene-oxydizing, hydroxylating) (EC 1.14.99.3), encoded by CHU_0149.
- 2 H2O + NADP(+) + 131-oxo-magnesium-protoporphyrin IX 13-monomethyl ester ⇌ H(+) + dioxygen + NADPH + 131-hydroxy-magnesium-protoporphyrin IX 13-monomethyl ester in the intracellular. magnesium-protoporphyrin-IX 13-monomethyl ester,NADPH:oxygen oxidoreductase (hydroxylating) (EC 1.14.13.81), no gene assigned.
- 2 H2O + NADP(+) + divinyl protochlorophyllide a ⇌ H(+) + dioxygen + NADPH + 131-oxo-magnesium-protoporphyrin IX 13-monomethyl ester in the intracellular. magnesium-protoporphyrin-IX 13-monomethyl ester,NADPH:oxygen oxidoreductase (hydroxylating) (EC 1.14.13.81), no gene assigned.
- Protoporphyrin + 3 Menaquinol ⇌ protoporphyrinogen(2-) + 3 Menaquinone in the intracellular. protoporphyrinogen IX:menaquinone oxidoreductase (EC 1.3.5.3), encoded by CHU_1574.
- H2O + uroporphyrinogen III(8-) ⇌ preuroporphyrinogen(8-) in the intracellular. Hydroxymethylbilane hydro-lyase(cyclizing) (EC 4.2.1.75), encoded by CHU_0169.
- H2O + 4 porphobilinogen(1-) ⇌ 4 NH4(+) + preuroporphyrinogen(8-) in the intracellular. porphobilinogen:(4-[2-carboxyethyl]-3-[carboxymethyl]pyrrol-2-yl)methyltransferase (hydrolysing) (EC 2.5.1.61, 4.2.1.24, 4.3.1.8), encoded by CHU_0492.
- H2O + ATP + Mg(2+) + Protoporphyrin ⇌ 3 H(+) + ADP + phosphate + Mg-protoporphyrin in the intracellular. Magnesium-protoporphyrin IX chelatase (EC 6.6.1.1), encoded by CHU_3739 or MetaCyc_GJ83_364_MONOMER or MetaCyc_GJ83_3732_MONOMER.
- H(+) + NADPH + monovinyl protochlorophyllide a ⇌ NADP(+) + chlorophyllide a in the intracellular. Chlorophyllide-a:NADP+ 7,8-oxidoreductase (EC 1.3.1.33), no gene assigned.
- reduced ferredoxin + 2 ATP + chlorophyllide a ⇌ oxidized ferredoxin + 2 ADP + 2 phosphate + monovinyl protochlorophyllide a in the intracellular. ATP-dependent ferredoxin:protochlorophyllide-a 7,8-oxidoreductase (EC 1.3.7.7), no gene assigned.
- H(+) + NADPH + divinyl protochlorophyllide a ⇌ NADP(+) + monovinyl protochlorophyllide a in the intracellular. chlorophyllide-a:NADP+ oxidoreductase (EC 1.3.1.33, 1.3.1.75), no gene assigned.
- 2 H(+) + heme b ⇌ Fe(2+) + Protoporphyrin in the intracellular. protoheme ferro-lyase (protoporphyrin-forming) (EC 4.99.1.1), encoded by CHU_3490 or MetaCyc_GJ83_3483_MONOMER.
- H(+) + 2 H(+) + siroheme ⇌ Fe(2+) + sirohydrochlorin in the intracellular. S-Adenosyl-L-methionine:uroporphyrin-III C-methyltransferase (EC 4.99.1.4), encoded by CHU_2635 or MetaCyc_GJ83_2633_MONOMER.
- H(+) + NADH(2-) + sirohydrochlorin ⇌ NAD(+) + dihydrosirohydrochlorin in the intracellular. S-Adenosyl-L-methionine:uroporphyrin-III C-methyltransferase (EC 1.3.1.76, 2.1.1.107), encoded by CHU_2635.
- H(+) + 2 H2O + porphobilinogen(1-) ⇌ 2 5-aminolevulinate in the intracellular. 5-aminolevulinate hydro-lyase (adding 5-aminolevulinate and cyclizing; porphobilinogen-forming) (EC 4.2.1.24), encoded by CHU_0646 or MetaCyc_GJ83_654_MONOMER.
- H(+) + ATP + cob(I)alamin ⇌ triphosphate(4-) + adenosylcobalamin in the intracellular. ATP:cob(I)alamin Co-beta-adenosyltransferase (EC 2.5.1.17), encoded by MetaCyc_GJ83_2827_MONOMER.

Genes: CHU_0165, CHU_1144, CHU_1918, MetaCyc_GJ83_1145_MONOMER, MetaCyc_GJ83_176_MONOMER, MetaCyc_GJ83_1924_MONOMER, CHU_2204, CHU_3490, MetaCyc_GJ83_3483_MONOMER, CHU_0797, CHU_3739, MetaCyc_GJ83_364_MONOMER, MetaCyc_GJ83_3732_MONOMER, CHU_1574, MetaCyc_GJ83_213_MONOMER, MetaCyc_GJ83_1572_MONOMER, CHU_0774, MetaCyc_GJ83_782_MONOMER, CHU_0169, CHU_2636, CHU_0492, CHU_0646, MetaCyc_GJ83_654_MONOMER, CHU_0936, MetaCyc_GJ83_938_MONOMER, CHU_0333, MetaCyc_GJ83_343_MONOMER, CHU_3373, MetaCyc_GJ83_3369_MONOMER, CHU_2635, MetaCyc_GJ83_2633_MONOMER, CHU_2205, CHU_0149, MetaCyc_GJ83_2827_MONOMER

Subsystem: Porphyrin and chlorophyll metabolism